One subsystem of Coproplasma_stercorigallinarum_corn_gapFilled_adapted (ParkinsonLab/Chicken_microbiome), a genome-scale metabolic model of an organism or community that the file does not name: 4 reactions and 5 genes.

1. L-Glutamine amidohydrolase, EC 6.3.5.5, 2.7.2.9
   H2O + L-Glutamine → NH3 + L-Glutamate  (cytosol)
   Genes: k141_132_2282_711 and k141_132_3348_2287

2. L-Aspartate:tRNA(Asp) ligase (AMP-forming), EC 6.1.1.23, 6.1.1.12
   ATP + L-Aspartate + tRNA(Asp) ⇌ H+ + AMP + PPi + L-Aspartyl-tRNA(Asp)  (cytosol)
   Genes: k141_76_441_1733 or k141_871_1318_41

3. L-Aspartate:tRNAAsn ligase (AMP-forming), EC 6.1.1.23
   ATP + L-Aspartate + tRNA(Asn) → H+ + AMP + PPi + Asp-tRNA(Asn)  (cytosol)
   Genes: k141_76_441_1733 or k141_871_1318_41

4. asparaginyl-tRNA synthase (glutamine-hydrolysing), EC 6.3.5.6
   2 H2O + ATP + L-Glutamine + Asp-tRNA(Asn) → 2 H+ + ADP + Phosphate + L-Glutamate + tRNA(Asn) + L-Asparagine  (cytosol)
   Genes: k141_902_1904_495

Genes: k141_132_2282_711, k141_132_3348_2287, k141_76_441_1733, k141_871_1318_41, k141_902_1904_495

Subsystem: L-asparagine biosynthesis III (tRNA-dependent)